One subsystem of The Consensus Genome-Scale Metabolic Model of Yeast (hongzhonglu/digital_cell_course), a genome-scale metabolic model of Saccharomyces cerevisiae S288C: 182 reactions and 17 genes (part 2 of 2).

reaction | equation | compartment | EC | gene rule | PMID
PC (1-16:0, 2-18:1) diacylglycerol (1-16:0, 2-18:1) acyltransferase, ER membrane | diglyceride (1-16:0, 2-18:1) + phosphatidylcholine (1-16:0, 2-18:1) <=> triglyceride (1-16:0, 2-18:1, 3-18:1) + 1-acylglycerophosphocholine (16:0) | endoplasmic reticulum membrane | 2.3.1.158 | LRO1 [YNR008W] | 22345606
PC (1-16:1, 2-18:1) diacylglycerol (1-16:0, 2-18:1) acyltransferase, ER membrane | diglyceride (1-16:0, 2-18:1) + phosphatidylcholine (1-16:1, 2-18:1) <=> triglyceride (1-16:0, 2-18:1, 3-18:1) + 1-acylglycerophosphocholine (16:1) | endoplasmic reticulum membrane | 2.3.1.158 | LRO1 [YNR008W] | 22345606
PC (1-18:0, 2-18:1) diacylglycerol (1-16:0, 2-18:1) acyltransferase, ER membrane | diglyceride (1-16:0, 2-18:1) + phosphatidylcholine (1-18:0, 2-18:1) <=> triglyceride (1-16:0, 2-18:1, 3-18:1) + 1-acylglycerophosphocholine (18:0) | endoplasmic reticulum membrane | 2.3.1.158 | LRO1 [YNR008W] | 22345606
PC (1-18:0, 2-16:1) diacylglycerol (1-16:1, 2-18:1) acyltransferase, ER membrane | diglyceride (1-16:1, 2-18:1) + phosphatidylcholine (1-18:0, 2-16:1) <=> triglyceride (1-16:1, 2-18:1, 3-16:1) + 1-acylglycerophosphocholine (18:0) | endoplasmic reticulum membrane | 2.3.1.158 | LRO1 [YNR008W] | 22345606
PE (1-16:0, 2-16:1) diacylglycerol (1-16:1, 2-18:1) acyltransferase, ER membrane | diglyceride (1-16:1, 2-18:1) + phosphatidylethanolamine (1-16:0, 2-16:1) <=> triglyceride (1-16:1, 2-18:1, 3-16:1) + 1-acylglycerophosphoethanolamine (16:0) | endoplasmic reticulum membrane | 2.3.1.158 | LRO1 [YNR008W] | 22345606
PE (1-16:1, 2-16:1) diacylglycerol (1-16:1, 2-18:1) acyltransferase, ER membrane | diglyceride (1-16:1, 2-18:1) + phosphatidylethanolamine (1-16:1, 2-16:1) <=> triglyceride (1-16:1, 2-18:1, 3-16:1) + 1-acylglycerophosphoethanolamine (16:1) | endoplasmic reticulum membrane | 2.3.1.158 | LRO1 [YNR008W] | 22345606
PE (1-18:0, 2-16:1) diacylglycerol (1-16:1, 2-18:1) acyltransferase, ER membrane | diglyceride (1-16:1, 2-18:1) + phosphatidylethanolamine (1-18:0, 2-16:1) <=> triglyceride (1-16:1, 2-18:1, 3-16:1) + 1-acylglycerophosphoethanolamine (18:0) | endoplasmic reticulum membrane | 2.3.1.158 | LRO1 [YNR008W] | 22345606
PE (1-18:1, 2-16:1) diacylglycerol (1-16:1, 2-18:1) acyltransferase, ER membrane | diglyceride (1-16:1, 2-18:1) + phosphatidylethanolamine (1-18:1, 2-16:1) <=> triglyceride (1-16:1, 2-18:1, 3-16:1) + 1-acylglycerophosphoethanolamine (18:1) | endoplasmic reticulum membrane | 2.3.1.158 | LRO1 [YNR008W] | 22345606
PC (1-16:0, 2-16:1) diacylglycerol (1-16:1, 2-18:1) acyltransferase, ER membrane | diglyceride (1-16:1, 2-18:1) + phosphatidylcholine (1-16:0, 2-16:1) <=> triglyceride (1-16:1, 2-18:1, 3-16:1) + 1-acylglycerophosphocholine (16:0) | endoplasmic reticulum membrane | 2.3.1.158 | LRO1 [YNR008W] | 22345606
PC (1-16:1, 2-16:1) diacylglycerol (1-16:1, 2-18:1) acyltransferase, ER membrane | diglyceride (1-16:1, 2-18:1) + phosphatidylcholine (1-16:1, 2-16:1) <=> triglyceride (1-16:1, 2-18:1, 3-16:1) + 1-acylglycerophosphocholine (16:1) | endoplasmic reticulum membrane | 2.3.1.158 | LRO1 [YNR008W] | 22345606
PC (1-18:1, 2-16:1) diacylglycerol (1-16:1, 2-18:1) acyltransferase, ER membrane | diglyceride (1-16:1, 2-18:1) + phosphatidylcholine (1-18:1, 2-16:1) <=> triglyceride (1-16:1, 2-18:1, 3-16:1) + 1-acylglycerophosphocholine (18:1) | endoplasmic reticulum membrane | 2.3.1.158 | LRO1 [YNR008W] | 22345606
PC (1-18:1, 2-18:1) diacylglycerol (1-16:1, 2-18:1) acyltransferase, ER membrane | diglyceride (1-16:1, 2-18:1) + phosphatidylcholine (1-18:1, 2-18:1) <=> triglyceride (1-16:1, 2-18:1, 3-18:1) + 1-acylglycerophosphocholine (18:1) | endoplasmic reticulum membrane | 2.3.1.158 | LRO1 [YNR008W] | 22345606
PE (1-16:0, 2-18:1) diacylglycerol (1-16:1, 2-18:1) acyltransferase, ER membrane | diglyceride (1-16:1, 2-18:1) + phosphatidylethanolamine (1-16:0, 2-18:1) <=> triglyceride (1-16:1, 2-18:1, 3-18:1) + 1-acylglycerophosphoethanolamine (16:0) | endoplasmic reticulum membrane | 2.3.1.158 | LRO1 [YNR008W] | 22345606
PE (1-16:1, 2-18:1) diacylglycerol (1-16:1, 2-18:1) acyltransferase, ER membrane | diglyceride (1-16:1, 2-18:1) + phosphatidylethanolamine (1-16:1, 2-18:1) <=> triglyceride (1-16:1, 2-18:1, 3-18:1) + 1-acylglycerophosphoethanolamine (16:1) | endoplasmic reticulum membrane | 2.3.1.158 | LRO1 [YNR008W] | 22345606
PE (1-18:0, 2-18:1) diacylglycerol (1-16:1, 2-18:1) acyltransferase, ER membrane | diglyceride (1-16:1, 2-18:1) + phosphatidylethanolamine (1-18:0, 2-18:1) <=> triglyceride (1-16:1, 2-18:1, 3-18:1) + 1-acylglycerophosphoethanolamine (18:0) | endoplasmic reticulum membrane | 2.3.1.158 | LRO1 [YNR008W] | 22345606
PE (1-18:1, 2-18:1) diacylglycerol (1-16:1, 2-18:1) acyltransferase, ER membrane | diglyceride (1-16:1, 2-18:1) + phosphatidylethanolamine (1-18:1, 2-18:1) <=> triglyceride (1-16:1, 2-18:1, 3-18:1) + 1-acylglycerophosphoethanolamine (18:1) | endoplasmic reticulum membrane | 2.3.1.158 | LRO1 [YNR008W] | 22345606
PC (1-16:0, 2-18:1) diacylglycerol (1-16:1, 2-18:1) acyltransferase, ER membrane | diglyceride (1-16:1, 2-18:1) + phosphatidylcholine (1-16:0, 2-18:1) <=> triglyceride (1-16:1, 2-18:1, 3-18:1) + 1-acylglycerophosphocholine (16:0) | endoplasmic reticulum membrane | 2.3.1.158 | LRO1 [YNR008W] | 22345606
PC (1-16:1, 2-18:1) diacylglycerol (1-16:1, 2-18:1) acyltransferase, ER membrane | diglyceride (1-16:1, 2-18:1) + phosphatidylcholine (1-16:1, 2-18:1) <=> triglyceride (1-16:1, 2-18:1, 3-18:1) + 1-acylglycerophosphocholine (16:1) | endoplasmic reticulum membrane | 2.3.1.158 | LRO1 [YNR008W] | 22345606
PC (1-18:0, 2-18:1) diacylglycerol (1-16:1, 2-18:1) acyltransferase, ER membrane | diglyceride (1-16:1, 2-18:1) + phosphatidylcholine (1-18:0, 2-18:1) <=> triglyceride (1-16:1, 2-18:1, 3-18:1) + 1-acylglycerophosphocholine (18:0) | endoplasmic reticulum membrane | 2.3.1.158 | LRO1 [YNR008W] | 22345606
PC (1-18:0, 2-16:1) diacylglycerol (1-18:0, 2-18:1) acyltransferase, ER membrane | diglyceride (1-18:0, 2-18:1) + phosphatidylcholine (1-18:0, 2-16:1) <=> triglyceride (1-18:0, 2-18:1, 3-16:1) + 1-acylglycerophosphocholine (18:0) | endoplasmic reticulum membrane | 2.3.1.158 | LRO1 [YNR008W] | 22345606
PE (1-16:0, 2-16:1) diacylglycerol (1-18:0, 2-18:1) acyltransferase, ER membrane | diglyceride (1-18:0, 2-18:1) + phosphatidylethanolamine (1-16:0, 2-16:1) <=> triglyceride (1-18:0, 2-18:1, 3-16:1) + 1-acylglycerophosphoethanolamine (16:0) | endoplasmic reticulum membrane | 2.3.1.158 | LRO1 [YNR008W] | 22345606
PE (1-16:1, 2-16:1) diacylglycerol (1-18:0, 2-18:1) acyltransferase, ER membrane | diglyceride (1-18:0, 2-18:1) + phosphatidylethanolamine (1-16:1, 2-16:1) <=> triglyceride (1-18:0, 2-18:1, 3-16:1) + 1-acylglycerophosphoethanolamine (16:1) | endoplasmic reticulum membrane | 2.3.1.158 | LRO1 [YNR008W] | 22345606
PE (1-18:0, 2-16:1) diacylglycerol (1-18:0, 2-18:1) acyltransferase, ER membrane | diglyceride (1-18:0, 2-18:1) + phosphatidylethanolamine (1-18:0, 2-16:1) <=> triglyceride (1-18:0, 2-18:1, 3-16:1) + 1-acylglycerophosphoethanolamine (18:0) | endoplasmic reticulum membrane | 2.3.1.158 | LRO1 [YNR008W] | 22345606
PE (1-18:1, 2-16:1) diacylglycerol (1-18:0, 2-18:1) acyltransferase, ER membrane | diglyceride (1-18:0, 2-18:1) + phosphatidylethanolamine (1-18:1, 2-16:1) <=> triglyceride (1-18:0, 2-18:1, 3-16:1) + 1-acylglycerophosphoethanolamine (18:1) | endoplasmic reticulum membrane | 2.3.1.158 | LRO1 [YNR008W] | 22345606
PC (1-16:0, 2-16:1) diacylglycerol (1-18:0, 2-18:1) acyltransferase, ER membrane | diglyceride (1-18:0, 2-18:1) + phosphatidylcholine (1-16:0, 2-16:1) <=> triglyceride (1-18:0, 2-18:1, 3-16:1) + 1-acylglycerophosphocholine (16:0) | endoplasmic reticulum membrane | 2.3.1.158 | LRO1 [YNR008W] | 22345606
PC (1-16:1, 2-16:1) diacylglycerol (1-18:0, 2-18:1) acyltransferase, ER membrane | diglyceride (1-18:0, 2-18:1) + phosphatidylcholine (1-16:1, 2-16:1) <=> triglyceride (1-18:0, 2-18:1, 3-16:1) + 1-acylglycerophosphocholine (16:1) | endoplasmic reticulum membrane | 2.3.1.158 | LRO1 [YNR008W] | 22345606
PC (1-18:1, 2-16:1) diacylglycerol (1-18:0, 2-18:1) acyltransferase, ER membrane | diglyceride (1-18:0, 2-18:1) + phosphatidylcholine (1-18:1, 2-16:1) <=> triglyceride (1-18:0, 2-18:1, 3-16:1) + 1-acylglycerophosphocholine (18:1) | endoplasmic reticulum membrane | 2.3.1.158 | LRO1 [YNR008W] | 22345606
PC (1-18:1, 2-18:1) diacylglycerol (1-18:0, 2-18:1) acyltransferase, ER membrane | diglyceride (1-18:0, 2-18:1) + phosphatidylcholine (1-18:1, 2-18:1) <=> triglyceride (1-18:0, 2-18:1, 3-18:1) + 1-acylglycerophosphocholine (18:1) | endoplasmic reticulum membrane | 2.3.1.158 | LRO1 [YNR008W] | 22345606
PE (1-16:0, 2-18:1) diacylglycerol (1-18:0, 2-18:1) acyltransferase, ER membrane | diglyceride (1-18:0, 2-18:1) + phosphatidylethanolamine (1-16:0, 2-18:1) <=> triglyceride (1-18:0, 2-18:1, 3-18:1) + 1-acylglycerophosphoethanolamine (16:0) | endoplasmic reticulum membrane | 2.3.1.158 | LRO1 [YNR008W] | 22345606
PE (1-16:1, 2-18:1) diacylglycerol (1-18:0, 2-18:1) acyltransferase, ER membrane | diglyceride (1-18:0, 2-18:1) + phosphatidylethanolamine (1-16:1, 2-18:1) <=> triglyceride (1-18:0, 2-18:1, 3-18:1) + 1-acylglycerophosphoethanolamine (16:1) | endoplasmic reticulum membrane | 2.3.1.158 | LRO1 [YNR008W] | 22345606
PE (1-18:0, 2-18:1) diacylglycerol (1-18:0, 2-18:1) acyltransferase, ER membrane | diglyceride (1-18:0, 2-18:1) + phosphatidylethanolamine (1-18:0, 2-18:1) <=> triglyceride (1-18:0, 2-18:1, 3-18:1) + 1-acylglycerophosphoethanolamine (18:0) | endoplasmic reticulum membrane | 2.3.1.158 | LRO1 [YNR008W] | 22345606
PE (1-18:1, 2-18:1) diacylglycerol (1-18:0, 2-18:1) acyltransferase, ER membrane | diglyceride (1-18:0, 2-18:1) + phosphatidylethanolamine (1-18:1, 2-18:1) <=> triglyceride (1-18:0, 2-18:1, 3-18:1) + 1-acylglycerophosphoethanolamine (18:1) | endoplasmic reticulum membrane | 2.3.1.158 | LRO1 [YNR008W] | 22345606
PC (1-16:0, 2-18:1) diacylglycerol (1-18:0, 2-18:1) acyltransferase, ER membrane | diglyceride (1-18:0, 2-18:1) + phosphatidylcholine (1-16:0, 2-18:1) <=> triglyceride (1-18:0, 2-18:1, 3-18:1) + 1-acylglycerophosphocholine (16:0) | endoplasmic reticulum membrane | 2.3.1.158 | LRO1 [YNR008W] | 22345606
PC (1-16:1, 2-18:1) diacylglycerol (1-18:0, 2-18:1) acyltransferase, ER membrane | diglyceride (1-18:0, 2-18:1) + phosphatidylcholine (1-16:1, 2-18:1) <=> triglyceride (1-18:0, 2-18:1, 3-18:1) + 1-acylglycerophosphocholine (16:1) | endoplasmic reticulum membrane | 2.3.1.158 | LRO1 [YNR008W] | 22345606
PC (1-18:0, 2-18:1) diacylglycerol (1-18:0, 2-18:1) acyltransferase, ER membrane | diglyceride (1-18:0, 2-18:1) + phosphatidylcholine (1-18:0, 2-18:1) <=> triglyceride (1-18:0, 2-18:1, 3-18:1) + 1-acylglycerophosphocholine (18:0) | endoplasmic reticulum membrane | 2.3.1.158 | LRO1 [YNR008W] | 22345606
PC (1-18:0, 2-16:1) diacylglycerol (1-18:1, 2-18:1) acyltransferase, ER membrane | diglyceride (1-18:1, 2-18:1) + phosphatidylcholine (1-18:0, 2-16:1) <=> triglyceride (1-18:1, 2-18:1, 3-16:1) + 1-acylglycerophosphocholine (18:0) | endoplasmic reticulum membrane | 2.3.1.158 | LRO1 [YNR008W] | 22345606
PE (1-16:0, 2-16:1) diacylglycerol (1-18:1, 2-18:1) acyltransferase, ER membrane | diglyceride (1-18:1, 2-18:1) + phosphatidylethanolamine (1-16:0, 2-16:1) <=> triglyceride (1-18:1, 2-18:1, 3-16:1) + 1-acylglycerophosphoethanolamine (16:0) | endoplasmic reticulum membrane | 2.3.1.158 | LRO1 [YNR008W] | 22345606
PE (1-16:1, 2-16:1) diacylglycerol (1-18:1, 2-18:1) acyltransferase, ER membrane | diglyceride (1-18:1, 2-18:1) + phosphatidylethanolamine (1-16:1, 2-16:1) <=> triglyceride (1-18:1, 2-18:1, 3-16:1) + 1-acylglycerophosphoethanolamine (16:1) | endoplasmic reticulum membrane | 2.3.1.158 | LRO1 [YNR008W] | 22345606
PE (1-18:0, 2-16:1) diacylglycerol (1-18:1, 2-18:1) acyltransferase, ER membrane | diglyceride (1-18:1, 2-18:1) + phosphatidylethanolamine (1-18:0, 2-16:1) <=> triglyceride (1-18:1, 2-18:1, 3-16:1) + 1-acylglycerophosphoethanolamine (18:0) | endoplasmic reticulum membrane | 2.3.1.158 | LRO1 [YNR008W] | 22345606
PE (1-18:1, 2-16:1) diacylglycerol (1-18:1, 2-18:1) acyltransferase, ER membrane | diglyceride (1-18:1, 2-18:1) + phosphatidylethanolamine (1-18:1, 2-16:1) <=> triglyceride (1-18:1, 2-18:1, 3-16:1) + 1-acylglycerophosphoethanolamine (18:1) | endoplasmic reticulum membrane | 2.3.1.158 | LRO1 [YNR008W] | 22345606
PC (1-16:0, 2-16:1) diacylglycerol (1-18:1, 2-18:1) acyltransferase, ER membrane | diglyceride (1-18:1, 2-18:1) + phosphatidylcholine (1-16:0, 2-16:1) <=> triglyceride (1-18:1, 2-18:1, 3-16:1) + 1-acylglycerophosphocholine (16:0) | endoplasmic reticulum membrane | 2.3.1.158 | LRO1 [YNR008W] | 22345606
PC (1-16:1, 2-16:1) diacylglycerol (1-18:1, 2-18:1) acyltransferase, ER membrane | diglyceride (1-18:1, 2-18:1) + phosphatidylcholine (1-16:1, 2-16:1) <=> triglyceride (1-18:1, 2-18:1, 3-16:1) + 1-acylglycerophosphocholine (16:1) | endoplasmic reticulum membrane | 2.3.1.158 | LRO1 [YNR008W] | 22345606
PC (1-18:1, 2-16:1) diacylglycerol (1-18:1, 2-18:1) acyltransferase, ER membrane | diglyceride (1-18:1, 2-18:1) + phosphatidylcholine (1-18:1, 2-16:1) <=> triglyceride (1-18:1, 2-18:1, 3-16:1) + 1-acylglycerophosphocholine (18:1) | endoplasmic reticulum membrane | 2.3.1.158 | LRO1 [YNR008W] | 22345606
PC (1-18:1, 2-18:1) diacylglycerol (1-18:1, 2-18:1) acyltransferase, ER membrane | diglyceride (1-18:1, 2-18:1) + phosphatidylcholine (1-18:1, 2-18:1) <=> triglyceride (1-18:1, 2-18:1, 3-18:1) + 1-acylglycerophosphocholine (18:1) | endoplasmic reticulum membrane | 2.3.1.158 | LRO1 [YNR008W] | 22345606
PE (1-16:0, 2-18:1) diacylglycerol (1-18:1, 2-18:1) acyltransferase, ER membrane | diglyceride (1-18:1, 2-18:1) + phosphatidylethanolamine (1-16:0, 2-18:1) <=> triglyceride (1-18:1, 2-18:1, 3-18:1) + 1-acylglycerophosphoethanolamine (16:0) | endoplasmic reticulum membrane | 2.3.1.158 | LRO1 [YNR008W] | 22345606
PE (1-16:1, 2-18:1) diacylglycerol (1-18:1, 2-18:1) acyltransferase, ER membrane | diglyceride (1-18:1, 2-18:1) + phosphatidylethanolamine (1-16:1, 2-18:1) <=> triglyceride (1-18:1, 2-18:1, 3-18:1) + 1-acylglycerophosphoethanolamine (16:1) | endoplasmic reticulum membrane | 2.3.1.158 | LRO1 [YNR008W] | 22345606
PE (1-18:0, 2-18:1) diacylglycerol (1-18:1, 2-18:1) acyltransferase, ER membrane | diglyceride (1-18:1, 2-18:1) + phosphatidylethanolamine (1-18:0, 2-18:1) <=> triglyceride (1-18:1, 2-18:1, 3-18:1) + 1-acylglycerophosphoethanolamine (18:0) | endoplasmic reticulum membrane | 2.3.1.158 | LRO1 [YNR008W] | 22345606
PE (1-18:1, 2-18:1) diacylglycerol (1-18:1, 2-18:1) acyltransferase, ER membrane | diglyceride (1-18:1, 2-18:1) + phosphatidylethanolamine (1-18:1, 2-18:1) <=> triglyceride (1-18:1, 2-18:1, 3-18:1) + 1-acylglycerophosphoethanolamine (18:1) | endoplasmic reticulum membrane | 2.3.1.158 | LRO1 [YNR008W] | 22345606
PC (1-16:0, 2-18:1) diacylglycerol (1-18:1, 2-18:1) acyltransferase, ER membrane | diglyceride (1-18:1, 2-18:1) + phosphatidylcholine (1-16:0, 2-18:1) <=> triglyceride (1-18:1, 2-18:1, 3-18:1) + 1-acylglycerophosphocholine (16:0) | endoplasmic reticulum membrane | 2.3.1.158 | LRO1 [YNR008W] | 22345606
PC (1-16:1, 2-18:1) diacylglycerol (1-18:1, 2-18:1) acyltransferase, ER membrane | diglyceride (1-18:1, 2-18:1) + phosphatidylcholine (1-16:1, 2-18:1) <=> triglyceride (1-18:1, 2-18:1, 3-18:1) + 1-acylglycerophosphocholine (16:1) | endoplasmic reticulum membrane | 2.3.1.158 | LRO1 [YNR008W] | 22345606
PC (1-18:0, 2-18:1) diacylglycerol (1-18:1, 2-18:1) acyltransferase, ER membrane | diglyceride (1-18:1, 2-18:1) + phosphatidylcholine (1-18:0, 2-18:1) <=> triglyceride (1-18:1, 2-18:1, 3-18:1) + 1-acylglycerophosphocholine (18:0) | endoplasmic reticulum membrane | 2.3.1.158 | LRO1 [YNR008W] | 22345606
1-acyl-sn-glycerol-3-phosphate acyltransferase (1-16:1, 2-18:1), ER membrane | oleoyl-CoA + 1-acyl-sn-glycerol 3-phosphate (16:1) => CoA + phosphatidate (1-16:1, 2-18:1) | endoplasmic reticulum membrane | 2.3.1.23, 2.3.1.51 | SLC1 [YDL052C] or ALE1 [YOR175C] | 22345606
glycerol-3-phosphate acyltransferase (18:0), ER membrane | 2 H+ + stearoyl-CoA + glycerol 3-phosphate => CoA + 1-acyl-sn-glycerol 3-phosphate (18:0) | endoplasmic reticulum membrane | 2.3.1.15, 2.3.1.42 | GPT2 [YKR067W] | 22345606
1-acyl-sn-glycerol-3-phosphate acyltransferase (1-18:0, 2-16:1), ER membrane | palmitoleoyl-CoA(4-) + 1-acyl-sn-glycerol 3-phosphate (18:0) => CoA + phosphatidate (1-18:0, 2-16:1) | endoplasmic reticulum membrane | 2.3.1.23, 2.3.1.51 | ALE1 [YOR175C] | 22345606
1-acyl-sn-glycerol-3-phosphate acyltransferase (1-18:0, 2-18:1), ER membrane | oleoyl-CoA + 1-acyl-sn-glycerol 3-phosphate (18:0) => CoA + phosphatidate (1-18:0, 2-18:1) | endoplasmic reticulum membrane | 2.3.1.23, 2.3.1.51 | SLC1 [YDL052C] or ALE1 [YOR175C] | 22345606
glycerol-3-phosphate acyltransferase (18:1), ER membrane | 2 H+ + oleoyl-CoA + glycerol 3-phosphate => CoA + 1-acyl-sn-glycerol 3-phosphate (18:1) | endoplasmic reticulum membrane | 2.3.1.15, 2.3.1.42 | GPT2 [YKR067W] | 22345606
1-acyl-sn-glycerol-3-phosphate acyltransferase (1-18:1, 2-16:1), ER membrane | palmitoleoyl-CoA(4-) + 1-acyl-sn-glycerol 3-phosphate (18:1) => CoA + phosphatidate (1-18:1, 2-16:1) | endoplasmic reticulum membrane | 2.3.1.23, 2.3.1.51 | ALE1 [YOR175C] | 22345606
1-acyl-sn-glycerol-3-phosphate acyltransferase (1-18:1, 2-18:1), ER membrane | oleoyl-CoA + 1-acyl-sn-glycerol 3-phosphate (18:1) => CoA + phosphatidate (1-18:1, 2-18:1) | endoplasmic reticulum membrane | 2.3.1.23, 2.3.1.51 | SLC1 [YDL052C] or ALE1 [YOR175C] | 22345606
dihydroxyacetone phosphate acyltransferase (16:0), ER membrane | 2 H+ + palmitoyl-CoA + dihydroxyacetone phosphate => CoA + acylglycerone phosphate (16:0) | endoplasmic reticulum membrane | 2.3.1.15, 2.3.1.42 | SCT1 [YBL011W] or GPT2 [YKR067W] | 22345606
dihydroxyacetone phosphate acyltransferase (16:1), ER membrane | 2 H+ + palmitoleoyl-CoA(4-) + dihydroxyacetone phosphate => CoA + acylglycerone phosphate (16:1) | endoplasmic reticulum membrane | 2.3.1.15, 2.3.1.42 | SCT1 [YBL011W] or GPT2 [YKR067W] | 22345606
dihydroxyacetone phosphate acyltransferase (18:0), ER membrane | 2 H+ + stearoyl-CoA + dihydroxyacetone phosphate => CoA + acylglycerone phosphate (18:0) | endoplasmic reticulum membrane | 2.3.1.15, 2.3.1.42 | GPT2 [YKR067W] | 22345606
dihydroxyacetone phosphate acyltransferase (18:1), ER membrane | 2 H+ + oleoyl-CoA + dihydroxyacetone phosphate => CoA + acylglycerone phosphate (18:1) | endoplasmic reticulum membrane | 2.3.1.15, 2.3.1.42 | GPT2 [YKR067W] | 22345606
glycerol-3-phosphate acyltransferase (16:0), lipid particle | glycerol 3-phosphate [lipid particle] + 2 H+ [endoplasmic reticulum membrane] + palmitoyl-CoA [lipid particle] => CoA [lipid particle] + 1-acyl-sn-glycerol 3-phosphate (16:0) [lipid particle] | several | 2.3.1.15, 2.3.1.42 | GPT2 [YKR067W] | 22345606
glycerol-3-phosphate acyltransferase (16:1), lipid particle | glycerol 3-phosphate [lipid particle] + 2 H+ [endoplasmic reticulum membrane] + palmitoleoyl-CoA(4-) [lipid particle] => CoA [lipid particle] + 1-acyl-sn-glycerol 3-phosphate (16:1) [lipid particle] | several | 2.3.1.15, 2.3.1.42 | GPT2 [YKR067W] | 22345606
glycerol-3-phosphate acyltransferase (18:0), lipid particle | glycerol 3-phosphate [lipid particle] + 2 H+ [endoplasmic reticulum membrane] + stearoyl-CoA [lipid particle] => CoA [lipid particle] + 1-acyl-sn-glycerol 3-phosphate (18:0) [lipid particle] | several | 2.3.1.15, 2.3.1.42 | GPT2 [YKR067W] | 22345606
glycerol-3-phosphate acyltransferase (18:1), lipid particle | glycerol 3-phosphate [lipid particle] + 2 H+ [endoplasmic reticulum membrane] + oleoyl-CoA [lipid particle] => CoA [lipid particle] + 1-acyl-sn-glycerol 3-phosphate (18:1) [lipid particle] | several | 2.3.1.15, 2.3.1.42 | GPT2 [YKR067W] | 22345606
dihydroxyacetone phosphate acyltransferase (16:0), lipid particle | dihydroxyacetone phosphate + 2 H+ + palmitoyl-CoA => CoA + acylglycerone phosphate (16:0) | lipid particle | 2.3.1.15, 2.3.1.42 | GPT2 [YKR067W] | 22345606
dihydroxyacetone phosphate acyltransferase (16:1), lipid particle | dihydroxyacetone phosphate + 2 H+ + palmitoleoyl-CoA(4-) => CoA + acylglycerone phosphate (16:1) | lipid particle | 2.3.1.15, 2.3.1.42 | GPT2 [YKR067W] | 22345606
dihydroxyacetone phosphate acyltransferase (18:0), lipid particle | dihydroxyacetone phosphate + 2 H+ + stearoyl-CoA => CoA + acylglycerone phosphate (18:0) | lipid particle | 2.3.1.15, 2.3.1.42 | GPT2 [YKR067W] | 22345606
dihydroxyacetone phosphate acyltransferase (18:1), lipid particle | dihydroxyacetone phosphate + 2 H+ + oleoyl-CoA => CoA + acylglycerone phosphate (18:1) | lipid particle | 2.3.1.15, 2.3.1.42 | GPT2 [YKR067W] | 22345606
diacylglycerol acyltransferase (1-16:1, 2-16:1, 3-16:1), lipid particle | palmitoleoyl-CoA(4-) + diglyceride (1-16:1, 2-16:1) => CoA + triglyceride (1-16:1, 2-16:1, 3-16:1) | lipid particle | 2.3.1.20, 2.3.1.22 | DGA1 [YOR245C] | 22345606
DAG lipase (1-16:1, 2-18:1), lipid particle | diglyceride (1-16:1, 2-18:1) + H2O => H+ + oleate + 1-monoglyceride (16:1) | lipid particle | 3.1.1.3 | TGL3 [YMR313C] | 22345606
MAG lipase (1-16:1), lipid particle | H2O + 1-monoglyceride (16:1) => H+ + palmitoleate + glycerol | lipid particle | 3.1.1.23 | YJU3 [YKL094W] | 22345606
MAG lipase (1-16:0), lipid particle | H2O + 1-monoglyceride (16:0) => H+ + palmitate + glycerol | lipid particle | 3.1.1.23 | YJU3 [YKL094W] | 22345606
MAG lipase (1-18:0), lipid particle | H2O + 1-monoglyceride (18:0) => H+ + stearate + glycerol | lipid particle | 3.1.1.23 | YJU3 [YKL094W] | 22345606
MAG lipase (1-18:1), lipid particle | H2O + 1-monoglyceride (18:1) => H+ + oleate + glycerol | lipid particle | 3.1.1.23 | YJU3 [YKL094W] | 22345606
PA kinase (1-16:0, 2-16:1), Golgi membrane | phosphatidate (1-16:0, 2-16:1) + H+ + ATP <=> ADP + 1,2-diacylglycerol 3-diphosphate (1-16:0, 2-16:1) | Golgi membrane | - | - | -
PA kinase (1-16:1, 2-16:1), Golgi membrane | phosphatidate (1-16:1, 2-16:1) + H+ + ATP <=> ADP + 1,2-diacylglycerol 3-diphosphate (1-16:1, 2-16:1) | Golgi membrane | - | - | -
PA kinase (1-18:0, 2-16:1), Golgi membrane | phosphatidate (1-18:0, 2-16:1) + H+ + ATP <=> ADP + 1,2-diacylglycerol 3-diphosphate (1-18:0, 2-16:1) | Golgi membrane | - | - | -
PA kinase (1-18:1, 2-16:1), Golgi membrane | phosphatidate (1-18:1, 2-16:1) + H+ + ATP <=> ADP + 1,2-diacylglycerol 3-diphosphate (1-18:1, 2-16:1) | Golgi membrane | - | - | -
PA kinase (1-16:0, 2-18:1), Golgi membrane | phosphatidate (1-16:0, 2-18:1) + H+ + ATP <=> ADP + 1,2-diacylglycerol 3-diphosphate (1-16:0, 2-18:1) | Golgi membrane | - | - | -
PA kinase (1-16:1, 2-18:1), Golgi membrane | phosphatidate (1-16:1, 2-18:1) + H+ + ATP <=> ADP + 1,2-diacylglycerol 3-diphosphate (1-16:1, 2-18:1) | Golgi membrane | - | - | -
PA kinase (1-18:0, 2-18:1), Golgi membrane | phosphatidate (1-18:0, 2-18:1) + H+ + ATP <=> ADP + 1,2-diacylglycerol 3-diphosphate (1-18:0, 2-18:1) | Golgi membrane | - | - | -
PA kinase (1-18:1, 2-18:1), Golgi membrane | phosphatidate (1-18:1, 2-18:1) + H+ + ATP <=> ADP + 1,2-diacylglycerol 3-diphosphate (1-18:1, 2-18:1) | Golgi membrane | - | - | -
PA kinase (1-16:0, 2-16:1), vacuolar membrane | phosphatidate (1-16:0, 2-16:1) + H+ + ATP <=> ADP + 1,2-diacylglycerol 3-diphosphate (1-16:0, 2-16:1) | vacuolar membrane | - | - | -
PA kinase (1-16:1, 2-16:1), vacuolar membrane | phosphatidate (1-16:1, 2-16:1) + H+ + ATP <=> ADP + 1,2-diacylglycerol 3-diphosphate (1-16:1, 2-16:1) | vacuolar membrane | - | - | -
PA kinase (1-18:0, 2-16:1), vacuolar membrane | phosphatidate (1-18:0, 2-16:1) + H+ + ATP <=> ADP + 1,2-diacylglycerol 3-diphosphate (1-18:0, 2-16:1) | vacuolar membrane | - | - | -
PA kinase (1-18:1, 2-16:1), vacuolar membrane | phosphatidate (1-18:1, 2-16:1) + H+ + ATP <=> ADP + 1,2-diacylglycerol 3-diphosphate (1-18:1, 2-16:1) | vacuolar membrane | - | - | -
PA kinase (1-16:0, 2-18:1), vacuolar membrane | phosphatidate (1-16:0, 2-18:1) + H+ + ATP <=> ADP + 1,2-diacylglycerol 3-diphosphate (1-16:0, 2-18:1) | vacuolar membrane | - | - | -
PA kinase (1-16:1, 2-18:1), vacuolar membrane | phosphatidate (1-16:1, 2-18:1) + H+ + ATP <=> ADP + 1,2-diacylglycerol 3-diphosphate (1-16:1, 2-18:1) | vacuolar membrane | - | - | -
PA kinase (1-18:0, 2-18:1), vacuolar membrane | phosphatidate (1-18:0, 2-18:1) + H+ + ATP <=> ADP + 1,2-diacylglycerol 3-diphosphate (1-18:0, 2-18:1) | vacuolar membrane | - | - | -
PA kinase (1-18:1, 2-18:1), vacuolar membrane | phosphatidate (1-18:1, 2-18:1) + H+ + ATP <=> ADP + 1,2-diacylglycerol 3-diphosphate (1-18:1, 2-18:1) | vacuolar membrane | - | - | -
acyl-CoA:sn-glycerol-3-phosphate 1-O-acyltransferase | Acyl-CoA + 1-acyl-sn-glycerol 3-phosphate <=> CoA + 1,2-diacyl-sn-glycerol 3-phosphate | endoplasmic reticulum | 2.3.1.51 | ICT1 [YLR099C] or LOA1 [YPR139C] | -
D-Glyceraldehyde:NAD+ oxidoreductase | D-glyceraldehyde + H2O + NAD <=> 2 H+ + NADH + D-Glycerate | cytoplasm | 1.2.1.3 | HFD1 [YMR110C] | -
Glycerol-2-phosphate phosphohydrolase | H2O + glycerol 2-phosphate(2-) => glycerol + phosphate | cytoplasm | 3.1.3.19 | - | -
glycerol-1-phosphate phosphohydrolase | H2O + glycerol 1-phosphate => glycerol + phosphate | cytoplasm | - | GPP1 [YIL053W] or GPP2 [YER062C] | -

Subsystem: Glycerolipid metabolism